One subsystem of AGORA2 Salmonella enterica subsp enterica serovar Newport str CVM 21539, a genome-scale metabolic model of Salmonella enterica subsp enterica serovar Newport str CVM 21539, version 2.01: 4 reactions and 10 genes.

reaction | equation | compartment | EC | gene rule | PMID
Retinol Dehydrogenase (All-Trans) | NAD+ + All-trans-Retinol <-> H+ + NADH + All-trans-Retinal | cytosol | 1.1.1.1, 1.1.1.105 | WP_000152557.1 or SEEN539_RS26860 or WP_000864928.1 or SEEN539_RS43230 or SEEN539_RS42350 or SEEN539_RS32695 | -
Retinol Isomerase (11-Cis) | All-trans-Retinol <-> 11-cis-retinol | cytosol | 5.2.1.7 | WP_001216335.1 | -
Long-Chain-Alcohol O-Fatty-Acyltransferase | Palmitoyl-CoA (n-C16:0CoA) + 11-cis-retinol <-> 11-Cis-Retinyl-Palmitate + CoA | cytosol | 2.3.1.75, 2.3.1.76, 2.3.1.135 | WP_000086692.1 or WP_000582925.1 or SEEN539_RS29670 | -
Acyl-CoA:retinol O-acyltransferase | Acyl coenzyme A + All-trans-Retinol <-> Retinyl Ester + CoA + H+ | cytosol | - | SEEN539_RS29670 or WP_000582925.1 or WP_000086692.1 | -

Subsystem: Vitamin A metabolism